One subsystem of KBase model GCF_000023585.1, a genome-scale metabolic model of Paenibacillus sp. JDR-2: 4 reactions and 6 genes.
The model file names no subsystems; reactions are grouped by the subsystem or pathway that their identifiers have in BiGG, VMH, KEGG or MetaCyc, so a group may be only a fragment of its pathway.

reaction | equation | compartment | EC | gene rule | PMID
Biotin synthase | S-Adenosyl-L-methionine + S + Dethiobiotin -> L-Methionine + H+ + BIOT + 5'-Deoxyadenosine | cytosol | 2.8.1.6 | PJDR2_RS07605 | -
2C-methyl-D-erythritol 2,4 cyclodiphosphate dehydratase | NADH + H+ + 2-C-methyl-D-erythritol2-4-cyclodiphosphate -> H2O + NAD + 1-Hydroxy-2-methyl-2-butenyl 4-diphosphate | cytosol | - | PJDR2_RS22390 | -
thiazole phosphate synthesis | ATP + L-Tyrosine + L-Cysteine + 1-deoxy-D-xylulose5-phosphate -> H2O + CO2 + PPi + AMP + L-Alanine + 2 H+ + 4-Methyl-5--2-phosphoethyl-thiazole + 4-Hydroxy-benzylalcohol | cytosol | - | PJDR2_RS27125 and PJDR2_RS21945 and PJDR2_RS19765 and PJDR2_RS31580 | -
S-adenosylmethione:2-demethylmenaquinone methyltransferase | S-Adenosyl-L-methionine + 2-Demethylmenaquinone 8 -> S-Adenosyl-homocysteine + H+ + Menaquinone 8 | cytosol | - | - | -

Genes: PJDR2_RS07605, PJDR2_RS22390, PJDR2_RS27125, PJDR2_RS21945, PJDR2_RS19765, PJDR2_RS31580

Subsystem: Cofactor and Prosthetic Group Biosynthesis